Purine metabolism in an organism or community that the file does not name
Subsystem of SRR9275445.asm1 (Gibbons-Lab/2021_microbiome_course_data), a genome-scale metabolic model of an organism or community that the file does not name. It holds 11 reactions and 9 genes.
The model file names no subsystems; reactions are grouped by the subsystem or pathway that their identifiers have in BiGG, VMH, KEGG or MetaCyc, so a group may be only a fragment of its pathway.

reaction | equation | compartment | EC | gene rule | PMID
DGTP:pyruvate 2-O-phosphotransferase, cytosol | DGDP + H+ + Phosphoenolpyruvate -> DGTP + Pyruvate | cytosol | 2.7.1.40 | k141_5_11 | -
ANTDR | ATP + Reduced FMN -> DATP + FMN C17H19N4O9P + H2O | cytosol | - | k141_18_10 | -
AP3S | ADP + ATP + 4 H+ -> P1,P3-Bis(5-adenosyl) triphosphate + Diphosphate | cytosol | - | k141_15_32 | -
TPHAP | H2O + P1,P3-Bis(5-adenosyl) triphosphate -> ADP + AMP + 5 H+ | cytosol | - | - | -
Deoxyguanosine kinase | ATP + Deoxyguanosine -> ADP + DGMP + H+ | cytosol | 2.7.1.113, 2.7.1.145, 2.7.1.74 | k141_16_38 | -
GDPDPKE | ATP + GTP + 6 H+ -> AMP + PppGpp | cytosol | - | k141_11_20 or k141_11_54 | -
GDTPR | H2O + PppGpp -> 8 H+ + Phosphate + Guanosine 3',5'-bis(diphosphate) | cytosol | - | k141_11_54 or k141_67_24 | -
PPGPPDPE | H2O + PppGpp -> GTP + 7 H+ + Diphosphate | cytosol | - | k141_11_20 | -
Ribosylpyrimidine nucleosidase | Guanosine + H2O -> Guanine + D-Ribose | cytosol | 3.2.2.1, 3.2.2.8 | k141_52_13 or k141_63_117 | -
RNTR2_2 | Reduced FMN + GTP -> DGTP + FMN C17H19N4O9P + H2O | cytosol | - | k141_18_10 | -
DATP:pyruvate O2-phosphotransferase Purine metabolism EC:2.7.1.40 | DADP + H+ + Phosphoenolpyruvate -> DATP + Pyruvate | cytosol | 2.7.1.40 | k141_5_11 | -

Genes: k141_5_11, k141_18_10, k141_15_32, k141_16_38, k141_11_20, k141_11_54, k141_67_24, k141_52_13, k141_63_117